Pathway: Polyketide sugar unit biosynthesis - Pantoea ananatis AJ13355
KEGG pathway paj00523
Organism: Pantoea ananatis AJ13355 (Prokaryotes > Bacteria > Enterobacteria > Pantoea)
Projected from a reference pathway through KEGG orthologs, so not all of it need apply to this organism.
Class: Metabolism > Metabolism of terpenoids and polyketides

[dTDP-L-Rha biosynthesis, Glc-1P => dTDP-L-Rha (module M00793, complete in this genome)]
1) D-Glucose 1-phosphate => dTDP-glucose. dTTP + D-Glucose 1-phosphate <=> Diphosphate + dTDP-glucose (R02328, EC 2.7.7.24). Catalysed by glucose-1-phosphate thymidylyltransferase: rmlA (PAJ_1578), rmlA2 (PAJ_3312).
2) dTDP-glucose => dTDP-4-oxo-6-deoxy-D-glucose. dTDP-glucose <=> dTDP-4-oxo-6-deoxy-D-glucose + H2O (R06513, EC 4.2.1.46). Catalysed by dTDP-glucose 4,6-dehydratase: rffG (PAJ_3311).
3) dTDP-4-oxo-6-deoxy-D-glucose <=> dTDP-4-dehydro-beta-L-rhamnose (R06514, EC 5.1.3.13). Catalysed by dTDP-4-dehydrorhamnose 3,5-epimerase: rfbC (PAJ_1579).
4) dTDP-4-dehydro-beta-L-rhamnose => dTDP-L-rhamnose. dTDP-L-rhamnose + NADP+ <=> dTDP-4-dehydro-beta-L-rhamnose + NADPH + H+ (R02777, EC 1.1.1.133). Catalysed by dTDP-4-dehydrorhamnose reductase: rfbD (PAJ_1580).

[Compounds on the reference map, across all species]
D-Glucose 1-phosphate; dTDP-4-dehydro-beta-L-rhamnose; dTDP-glucose; dTDP-6-deoxy-beta-L-talose; dTDP-L-rhamnose; dTDP-4-amino-4,6-dideoxy-D-glucose; dTDP-D-glucuronate; dTDP-3,4-dioxo-2,6-dideoxy-D-glucose; dTDP-D-fucose; dTDP-4-dimethylamino-4,6-dideoxy-5-C-methyl-D-allose; dTDP-4-oxo-5-C-methyl-L-rhamnose; dTDP-4-amino-4,6-dideoxy-5-C-methyl-D-allose; dTDP-4-oxo-6-deoxy-D-glucose; dTDP-3-oxo-6-deoxy-D-glucose; dTDP-3-oxo-4,6-dideoxy-D-glucose; dTDP-3-amino-3,4,6-trideoxy-D-glucose; dTDP-D-desosamine; dTDP-6-deoxy-D-allose; dTDP-3-methyl-4-oxo-2,6-dideoxy-L-allose; dTDP-L-mycarose; Maltol; dTDP-L-megosamine; dTDP-L-olivose; dTDP-L-oleandrose; dTDP-4-oxo-2,6-dideoxy-D-glucose; dTDP-3-amino-3,6-dideoxy-D-glucose; dTDP-4-oxo-6-deoxy-D-allose; dTDP-4-oxo-2,6-dideoxy-L-mannose; dTDP-4-oxo-2,6-dideoxy-D-allose; dTDP-D-mycaminose; dTDP-3-amino-2,3,6-trideoxy-4-keto-D-glucose; dTDP-5-dimethyl-L-lyxose; dTDP-3-oxo-2,6-dideoxy-D-glucose; dTDP-2,6-dideoxy-D-kanosamine; dTDP-D-angolosamine; dTDP-4-oxo-2,3,6-trideoxy-D-glucose; dTDP-4-amino-2,3,4,6-tetradeoxy-D-glucose; dTDP-D-forosamine; dTDP-3-methyl-4-oxo-2,6-dideoxy-D-glucose; dTDP-3-amino-3,6-dideoxy-alpha-D-galactopyranose; dTDP-3-dimethylamino-3,6-dideoxy-alpha-D-galactopyranose; dTDP-3-dehydro-6-deoxy-alpha-D-galactopyranose; dTDP-3-acetamido-3,6-dideoxy-alpha-D-galactopyranose; dTDP-alpha-D-fucofuranose; dTDP-3-O-methyl-4-oxo-2,6-dideoxy-L-mannose; dTDP-3-N,N-dimethylamino-2,3,6-trideoxy-4-keto-D-glucose; dTDP-3-N,N-dimethylamino-4-oxo-2,3,6-trideoxy-L-allose; dTDP-4-hydroxyamino-4,6-dideoxy-alpha-D-glucose; dTDP-4-deoxy-4-thio-alpha-D-digitoxose; dTDP-3-O-methyl-beta-L-rhamnose; dTDP-4-oxo-alpha-D-xylose; dTDP-4-oxo-2-deoxy-alpha-D-pentos-2-ene; dTDP-4-oxo-2-deoxy-beta-L-xylose; dTDP-4-amino-2,4-dideoxy-beta-L-xylose; dTDP-4-methylamino-2,4-dideoxy-beta-L-xylose; dTDP-4-ethylamino-3-O-methyl-2,4-dideoxy-L-threo-pentopyranose; dTDP-3-methyl-4-oxo-alpha-D-ribopyranose; dTDP-madurosamine

[Modules complete in this genome]
- dTDP-L-Rha biosynthesis, Glc-1P => dTDP-L-Rha (M00793)
